heterolactic fermentation in an organism or community that the file does not name
Subsystem of MAGs_co_7478 (ParkinsonLab/ChickenGIT_modeling), a genome-scale metabolic model of an organism or community that the file does not name. It holds 32 reactions and 7 genes.

1. ATP:pyruvate 2-O-phosphotransferase (rxn00148_c0), EC 2.7.1.40
   ADP + H+ + Phosphoenolpyruvate => ATP + Pyruvate  (cytosol)
   Genes: MAGs_co_7478_fna106_1709_297

2. acetyl-CoA:phosphate acetyltransferase (rxn00173_c0), EC 2.3.1.8
   Phosphate + Acetyl-CoA <=> CoA + Acetylphosphate  (cytosol)
   Genes: MAGs_co_7478_fna21_3119_4108

3. GTP:pyruvate 2-O-phosphotransferase (rxn00304_c0), EC 2.7.1.40
   H+ + Phosphoenolpyruvate + GDP => Pyruvate + GTP  (cytosol)
   Genes: MAGs_co_7478_fna106_1709_297

4. CTP:pyruvate 2-O-phosphotransferase (rxn00411_c0), EC 2.7.1.40
   H+ + Phosphoenolpyruvate + CDP => Pyruvate + CTP  (cytosol)
   Genes: MAGs_co_7478_fna106_1709_297

5. UTP:pyruvate 2-O-phosphotransferase (rxn00460_c0), EC 2.7.1.40
   H+ + UDP + Phosphoenolpyruvate => Pyruvate + UTP  (cytosol)
   Genes: MAGs_co_7478_fna106_1709_297

6. ITP:pyruvate 2-O-phosphotransferase (rxn00517_c0), EC 2.7.1.40
   H+ + Phosphoenolpyruvate + IDP => Pyruvate + ITP  (cytosol)
   Genes: MAGs_co_7478_fna106_1709_297

7. Ethanol:NAD+ oxidoreductase (rxn00543_c0), EC 1.1.1.1
   NAD + Ethanol <=> H+ + NADH + Acetaldehyde  (cytosol)
   Genes: MAGs_co_7478_fna6_12642_13766

8. D-glucose-6-phosphate aldose-ketose-isomerase (rxn00558_c0), EC 5.3.1.9
   D-glucose-6-phosphate <=> D-fructose-6-phosphate  (cytosol)
   Genes: MAGs_co_7478_fna191_129_1466

9. beta-D-Glucose 6-phosphate ketol-isomerase (rxn02380_c0), EC 5.3.1.9
   beta-D-Glucose 6-phosphate <=> D-fructose-6-phosphate  (cytosol)
   Genes: MAGs_co_7478_fna191_129_1466

10. Glycerol:NAD+ oxidoreductase (rxn00763_c0), EC 1.1.1.1
   NAD + Glycerol <=> H+ + NADH + D-Glyceraldehyde  (cytosol)
   Genes: MAGs_co_7478_fna6_12642_13766

11. D-Glyceraldehyde-3-phosphate:NAD+ oxidoreductase(phosphorylating) (rxn00781_c0), EC 1.2.1.12
   Phosphate + NAD + Glyceraldehyde3-phosphate <=> H+ + NADH + 1,3-Bisphospho-D-glycerate  (cytosol)
   Genes: MAGs_co_7478_fna29_8011_9057

12. ATP:3-phospho-D-glycerate 1-phosphotransferase (rxn01100_c0), EC 2.7.2.3
   ATP + 3-Phosphoglycerate <=> ADP + 1,3-Bisphospho-D-glycerate  (cytosol)
   Genes: MAGs_co_7478_fna131_256_1566

13. dATP:pyruvate 2-O-phosphotransferase (rxn00840_c0), EC 2.7.1.40
   H+ + Phosphoenolpyruvate + dADP => Pyruvate + dATP  (cytosol)
   Genes: MAGs_co_7478_fna106_1709_297

14. dGTP:pyruvate 2-O-phosphotransferase (rxn01354_c0), EC 2.7.1.40
   H+ + Phosphoenolpyruvate + dGDP => Pyruvate + dGTP  (cytosol)
   Genes: MAGs_co_7478_fna106_1709_297

15. Retinol:NAD+ oxidoreductase (rxn01530_c0), EC 1.1.1.1
   NAD + Retinol <=> H+ + NADH + Retinal  (cytosol)
   Genes: MAGs_co_7478_fna6_12642_13766

16. NTP:pyruvate O2-phosphotransferase (rxn01667_c0), EC 2.7.1.40
   H+ + Phosphoenolpyruvate + NDP => Pyruvate + NTP  (cytosol)
   Genes: MAGs_co_7478_fna106_1709_297

17. Propane-1,3-diol:NAD+ 1-oxidoreductase (rxn01710_c0), EC 1.1.1.202
   H+ + NADH + Propanal <=> NAD + Optal  (cytosol)
   Genes: MAGs_co_7478_fna6_12729_13769

18. Phenylethylalcohol:NAD+ oxidoreductase (rxn01902_c0), EC 1.1.1.1
   NAD + 2-phenylethanol <=> H+ + NADH + alpha-Tolualdehyde  (cytosol)
   Genes: MAGs_co_7478_fna6_12642_13766

19. alpha-D-Glucose 6-phosphate ketol-isomerase (rxn01977_c0), EC 5.3.1.9
   D-glucose-6-phosphate <=> beta-D-Glucose 6-phosphate  (cytosol)
   Genes: MAGs_co_7478_fna191_129_1466

20. 4-Hydroxyphenylethanol:NAD+ oxidoreductase (rxn02996_c0), EC 1.1.1.1
   NAD + Tyrosol <=> H+ + NADH + 4-Hydroxyphenylacetaldehyde  (cytosol)
   Genes: MAGs_co_7478_fna6_12642_13766

21. rxn03282 (rxn03282_c0), EC 1.1.1.1
   NAD + 5beta-Cholestane-3alpha,7alpha,26-triol <=> H+ + NADH + 3alpha,7alpha-Dihydroxy-5beta-cholestan-26-al  (cytosol)
   Genes: MAGs_co_7478_fna6_12642_13766

22. 3,4-Dihydroxyphenylethyleneglycol:NAD+ oxidoreductase (rxn03333_c0), EC 1.1.1.1
   NAD + 3,4-Dihydroxyphenylethyleneglycol <=> H+ + NADH + 3,4-Dihydroxymandelaldehyde  (cytosol)
   Genes: MAGs_co_7478_fna6_12642_13766

23. 3-Methylbutanol:NAD(P) oxidoreductase (rxn03955_c0), EC 1.1.1.1
   NAD + Isoamyl alcohol <=> H+ + NADH + 3-Methylbutanal  (cytosol)
   Genes: MAGs_co_7478_fna6_12642_13766

24. 1-hydroxymethylnaphthalene:NAD+ oxidoreductase (rxn04726_c0), EC 1.1.1.1
   NAD + 1-Naphthalenemethanol <=> H+ + NADH + 1-Naphthaldehyde  (cytosol)
   Genes: MAGs_co_7478_fna6_12642_13766

25. (2-naphthyl)methanol:NAD+ oxidoreductase (rxn04736_c0), EC 1.1.1.1
   NAD + (2-Naphthyl)methanol <=> H+ + NADH + 2-Naphthaldehyde  (cytosol)
   Genes: MAGs_co_7478_fna6_12642_13766

26. Trichloroethanol:NAD+ oxidoreductase (rxn04908_c0), EC 1.1.1.1
   H+ + NADH + Chloral hydrate => H2O + NAD + Trichloroethanol  (cytosol)
   Genes: MAGs_co_7478_fna6_12642_13766

27. alcophosphamide:NAD+ oxidoreductase (rxn11809_c0), EC 1.1.1.1
   H+ + NADH + Aldophosphamide <=> NAD + Alcophosphamide  (cytosol)
   Genes: MAGs_co_7478_fna6_12642_13766

28. 2-phenyl-1,3-propanediol monocarbamate:NAD+ oxidoreductase (rxn11834_c0), EC 1.1.1.1
   NAD + 2-Phenyl-1,3-propanediol monocarbamate <=> H+ + NADH + 3-Carbamoyl-2-phenylpropionaldehyde  (cytosol)
   Genes: MAGs_co_7478_fna6_12642_13766

29. 4-hydroxy-5-phenyltetrahydro-1,3-oxazin-2-one:NAD+ oxidoreductase (rxn11838_c0), EC 1.1.1.1
   NAD + 4-Hydroxy-5-phenyltetrahydro-1,3-oxazin-2-one <=> H+ + NADH + 5-Phenyl-1,3-oxazinane-2,4-dione  (cytosol)
   Genes: MAGs_co_7478_fna6_12642_13766

30. trans-3-Chloro-2-propene-1-ol:NAD+ oxidoreductase (rxn14054_c0), EC 1.1.1.1
   NAD + trans-3-Chloro-2-propene-1-ol <=> H+ + NADH + 3-Chloroallyl aldehyde  (cytosol)
   Genes: MAGs_co_7478_fna6_12642_13766

31. cis-3-Chloro-2-propene-1-ol:NAD+ oxidoreductase (rxn14089_c0), EC 1.1.1.1
   NAD + cis-3-Chloro-2-propene-1-ol <=> H+ + NADH + cis-3-Chloroallyl aldehyde  (cytosol)
   Genes: MAGs_co_7478_fna6_12642_13766

32. alpha-D-Glucose 6-phosphate ketol-isomerase (rxn15364_c0), EC 5.3.1.9
   6-O-phosphonato-alpha-D-glucopyranose <=> 6-O-phosphonato-beta-D-fructofuranose  (cytosol)
   Genes: MAGs_co_7478_fna191_129_1466